Cholesterol metabolism in Enterococcus faecalis TX0411
Subsystem of AGORA2 Enterococcus faecalis TX0411, a genome-scale metabolic model of Enterococcus faecalis TX0411, version 2.01. It holds 4 reactions and 5 genes.

reaction | equation | compartment | EC | gene rule | PMID
DMATT: Dimethylallyltranstransferase | Dimethylallyl diphosphate + Isopentenyl diphosphate → Geranyl diphosphate + Diphosphate | cytosol | 2.5.1.1 | HMPREF9509_RS05580 and unknown genes | -
GRTT: Geranyltranstransferase | Geranyl diphosphate + Isopentenyl diphosphate → Farnesyl diphosphate + Diphosphate | cytosol | 2.5.1.10 | unknown genes and HMPREF9509_RS05580) or HMPREF9509_RS05580 | -
FRTT: Farnesyltranstransferase | Farnesyl diphosphate + Isopentenyl diphosphate → 2-trans,6-trans,10-trans-geranylgeranyl diphosphate(3-) + Diphosphate | cytosol | 2.5.1.29 | (HMPREF9509_RS17775 or HMPREF9509_RS16200) or HMPREF9509_RS16195 | -
FT: Farnesyltranstransferase (Trans, Trans, Cis-Geranylgeranyl Diphosphate-Generating) | Farnesyl diphosphate + Isopentenyl diphosphate → Diphosphate + trans,trans,cis-Geranylgeranyl diphosphate | cytosol | 2.5.1.- | HMPREF9509_RS07465 | -